Path2Models BMID000000140569: Vitamin B6 metabolism
Organism: Synechococcus sp. (strain CC9605)
8 reactions and 7 genes.
The model assigns no subsystems; reactions are grouped by the KEGG pathway of their KEGG reaction, so a group may be only a fragment of its pathway. Arrows are two-way because the pipeline did not curate directions.

1. pyridoxine 5'-phosphate synthase, EC 2.6.99.2
   H(+) + 2 H2O + pyridoxine 5'-phosphate(2-) + phosphate <-> 3-ammonio-2-oxopropyl phosphate(1-) + 1-deoxy-D-xylulose 5-phosphate(2-)  (intracellular)
   Genes: Syncc9605_1657 or MetaCyc_GJ7R_1697_MONOMER

2. R07406, EC 1.1.1.262
   2 H(+) + (2S)-2-amino-3-oxo-4-(phosphonatooxy)butanoate <-> 3-ammonio-2-oxopropyl phosphate(1-) + CO(2)  (intracellular)

3. Pyridoxine 5-phosphate:oxygen oxidoreductase, EC 1.4.3.5
   dioxygen + pyridoxine 5'-phosphate(2-) <-> pyridoxal 5'-phosphate + hydrogen peroxide  (intracellular)

4. O-Phospho-4-hydroxy-L-threonine phospho-lyase (adding water), EC 4.2.3.1
   H2O + 4-(phosphonooxy)-L-threonine <-> 4-hydroxy-L-threonine + phosphate  (intracellular)
   Genes: Syncc9605_2695

5. NAD-dependent threonine 4-phosphate dehydrogenase, EC 1.1.1.262
   2 H(+) + NADH(2-) + (2S)-2-amino-3-oxo-4-(phosphonatooxy)butanoate <-> 4-(phosphonooxy)-L-threonine + NAD(+)  (intracellular)
   Genes: Syncc9605_0035 or MetaCyc_GJ7R_35_MONOMER

6. 4-phospho-D-erythronate:NAD+ 2-oxidoreductase, EC 1.1.1.290
   H(+) + NADH(2-) + (R)-3-hydroxy-2-oxo-4-(phosphonatoooxy)butanoate <-> 4-O-phosphonato-D-erythronate(3-) + NAD(+)  (intracellular)
   Genes: MetaCyc_GJ7R_2199_MONOMER

7. D-erythrose 4-phosphate:NAD+ oxidoreductase, EC 1.2.1.72
   H2O + D-erythrose 4-phosphate(2-) + NAD(+) <-> 2 H(+) + NADH(2-) + 4-O-phosphonato-D-erythronate(3-)  (intracellular)
   Genes: MetaCyc_GJ7R_30_MONOMER

8. O-Phospho-4-hydroxy-L-threonine:2-oxoglutarate aminotransferase, EC 2.6.1.52
   2-oxoglutarate + 4-(phosphonooxy)-L-threonine <-> (R)-3-hydroxy-2-oxo-4-(phosphonatoooxy)butanoate + L-glutamate  (intracellular)

Genes: Syncc9605_2695, Syncc9605_0035, MetaCyc_GJ7R_35_MONOMER, Syncc9605_1657, MetaCyc_GJ7R_1697_MONOMER, MetaCyc_GJ7R_2199_MONOMER, MetaCyc_GJ7R_30_MONOMER